One subsystem of 32021.6 (emmamglass/PATHGENN), a genome-scale metabolic model of Campylobacter jejuni subsp. doylei: 5 reactions and 5 genes.
The model file names no subsystems; reactions are grouped by the subsystem or pathway that their identifiers have in BiGG, VMH, KEGG or MetaCyc, so a group may be only a fragment of its pathway.
Identifiers like des:DSOUD_3426 are KEGG genes, often of other species, which seem to stand in for this genome's matching genes.

- NADP + Formate → NADPH + CO2 in the cytosol. Formate dehydrogenase (NADP+) (EC 1.17.1.10, 1.2.1.43), encoded by des:DSOUD_3426.
- Coenzyme F420 + H+ + H2 ⇌ Reduced coenzyme F420 in the cytosol. Hydrogen:Coenzyme F420 Oxidoreductase (EC 1.12.98.1), encoded by meb:Abm4_1633.
- H4MPT + L-Serine ⇌ 5,10-Methylenetetrahydromethanopterin + H2O + Glycine in the cytosol. 5,10-methylenetetrahydromethanopterin:glycine hydroxymethyltransferase (EC 2.1.2.-, 2.1.2.1), encoded by cjd:JJD26997_1555.
- Glycerone-phosphate + Glyceraldehyde3-phosphate ⇌ D-fructose-1,6-bisphosphate in the cytosol. Fructose-Bisphosphate Aldolase, Putative (EC 4.1.2.13), encoded by cjd:JJD26997_1072.
- D-fructose-1,6-bisphosphate + H2O ⇌ Phosphate + D-fructose-6-phosphate in the cytosol. Fructose-1,6-Bisphosphatase, Putative / D-Fructose-1,6-Bisphosphate 1-Phosphohydrolase, Putative / Fbpase, Putative (EC 3.1.3.11), encoded by cjd:JJD26997_0990.

Genes: cjd:JJD26997_0990, des:DSOUD_3426, meb:Abm4_1633, cjd:JJD26997_1555, cjd:JJD26997_1072

Subsystem: Methane metabolism